Pathway: Naphthalene degradation - Klebsiella variicola DX120E
KEGG pathway kvd00626
Organism: Klebsiella variicola DX120E (Prokaryotes > Bacteria > Enterobacteria > Klebsiella)
The steps and any description are KEGG's general ones. This genome's genes are matched to them by orthology.
Class: Metabolism > Xenobiotics biodegradation and metabolism

Reactions
- 1-Hydroxymethylnaphthalene => 1-Naphthaldehyde. 1-Hydroxymethylnaphthalene + NAD+ <=> 1-Naphthaldehyde + NADH + H+ (R06917, EC 1.1.1.1). Catalysed by alcohol dehydrogenase: KR75_08570; S-(hydroxymethyl)glutathione dehydrogenase / alcohol dehydrogenase: KR75_22575; acetaldehyde dehydrogenase / alcohol dehydrogenase: KR75_24355; alcohol dehydrogenase, propanol-preferring: KR75_22060.
- (2-Naphthyl)methanol => 2-Naphthaldehyde. (2-Naphthyl)methanol + NAD+ <=> 2-Naphthaldehyde + NADH + H+ (R06927, EC 1.1.1.1). Catalysed by alcohol dehydrogenase: KR75_08570; S-(hydroxymethyl)glutathione dehydrogenase / alcohol dehydrogenase: KR75_22575; acetaldehyde dehydrogenase / alcohol dehydrogenase: KR75_24355; alcohol dehydrogenase, propanol-preferring: KR75_22060.
